B_thetaiotaomicron_VPI5482 (cumbof/muODE): adenine and adenosine salvage III
Organism: an organism or community that the file does not name
20 reactions and 4 genes.

- H+ + H2O + Adenosine → NH3 + Inosine in the cytosol. Adenosine aminohydrolase (EC 3.5.4.4), encoded by NC_004663_1_4502.
- Phosphate + Inosine ⇌ Ribose 1-phosphate + HYXN in the cytosol. inosine:phosphate alpha-D-ribosyltransferase (EC 2.4.2.1), encoded by NC_004663_1_1929 or NC_004663_1_4502.
- PRPP + HYXN → H+ + PPi + IMP in the cytosol. IMP:diphosphate phospho-D-ribosyltransferase (EC 2.4.2.8), no gene assigned.
- Phosphate + Deoxyinosine ⇌ HYXN + deoxyribose-1-phosphate in the cytosol. Deoxyinosine:orthophosphate ribosyltransferase (EC 2.4.2.1), encoded by NC_004663_1_1929 or NC_004663_1_4502.
- Phosphate + Deoxyguanosine ⇌ Guanine + deoxyribose-1-phosphate in the cytosol. Deoxyguanosine:orthophosphate ribosyltransferase (EC 2.4.2.1), encoded by NC_004663_1_1929 or NC_004663_1_4502.
- PRPP + Guanine → H+ + PPi + GMP in the cytosol. GMP:diphosphate 5-phospho-alpha-D-ribosyltransferase (EC 2.4.2.22), encoded by NC_004663_1_3350.
- Phosphate + Guanosine ⇌ Ribose 1-phosphate + Guanine in the cytosol. guanosine:phosphate alpha-D-ribosyltransferase (EC 2.4.2.1), encoded by NC_004663_1_1929 or NC_004663_1_4502.
- Phosphate + Adenosine ⇌ Adenine + Ribose 1-phosphate in the cytosol. Adenosine:phosphate alpha-D-ribosyltransferase (EC 2.4.2.1), encoded by NC_004663_1_1929 or NC_004663_1_4502.
- PRPP + Adenine → H+ + AMP + PPi in the cytosol. AMP:diphosphate phospho-D-ribosyltransferase (EC 2.4.2.7), encoded by NC_004663_1_3350.
- Phosphate + Deoxyadenosine ⇌ Adenine + deoxyribose-1-phosphate in the cytosol. Deoxyadenosine:orthophosphate ribosyltransferase (EC 2.4.2.1), encoded by NC_004663_1_1929 or NC_004663_1_4502.
- Phosphate + Deoxyuridine ⇌ Uracil + deoxyribose-1-phosphate in the cytosol. deoxyuridine:orthophosphate 2-deoxy-D-ribosyltransferase (EC 2.4.2.1), encoded by NC_004663_1_1929 or NC_004663_1_4502.
- Phosphate + Nebularine ⇌ Ribose 1-phosphate + Purine in the cytosol. purine-nucleoside:phosphate ribosyltransferase (EC 2.4.2.1), encoded by NC_004663_1_1929 or NC_004663_1_4502.
- Phosphate + N-Ribosylnicotinamide → H+ + Ribose 1-phosphate + Nicotinamide in the cytosol. N-Ribosylnicotinamide:orthophosphate ribosyltransferase (EC 2.4.2.1), encoded by NC_004663_1_1929 or NC_004663_1_4502.
- Phosphate + Nicotinate D-ribonucleoside → H+ + Ribose 1-phosphate + Niacin in the cytosol. Nicotinate D-ribonucleoside:orthophosphate ribosyltransferase (EC 2.4.2.1), encoded by NC_004663_1_1929 or NC_004663_1_4502.
- Phosphate + Xanthosine → Ribose 1-phosphate + XAN in the cytosol. Xanthosine:orthophosphate ribosyltransferase (EC 2.4.2.1), encoded by NC_004663_1_1929 or NC_004663_1_4502.
- PRPP + XAN → H+ + PPi + XMP in the cytosol. XMP:pyrophosphate phosphoribosyltransferase (EC 2.4.2.22), encoded by NC_004663_1_435.
- H+ + H2O + Deoxyadenosine → NH3 + Deoxyinosine in the cytosol. Deoxyadenosine aminohydrolase (EC 3.5.4.4), encoded by NC_004663_1_4502.
- PRPP + Mercaptopurine ⇌ PPi + 6-Thioinosine 5'-monophosphate in the cytosol. 6-thioinosine 5'-monophosphate:diphosphate phospho-D-ribosyltransferase (EC 2.4.2.8), no gene assigned.
- PRPP + 6-Methylmercaptopurine → PPi + 6-Methylthioinosine-5'-monophosphate in the cytosol. 6-methylthiopurine 5'-monophosphate ribonucleotide:diphosphate phospho-D-ribosyltransferase (EC 2.4.2.8), no gene assigned.
- PRPP + Thioguanine ⇌ PPi + 6-Thioguanosine monophosphate in the cytosol. 6-thioguanosine monophosphate:diphosphate phospho-D-ribosyltransferase (EC 2.4.2.8), no gene assigned.